# Sulfur cycle - Pseudomonas sp. NS1(2017)
KEGG pathway psns01320
Organism: Pseudomonas sp. NS1(2017) (Prokaryotes > Bacteria > other Gammaproteobacteria > Pseudomonas)
Genes are placed on KEGG's reference pathway by orthology. The organism may not use every step.
Only part of this genome's gene assignments is listed here.
Class: Pathway map

Sulfur is one of the six most common chemical elements CHNOPS that constitute living organisms. This map shows a biogeochemical cycle of sulfur compounds and how different microorganisms are responsible for chemical transformations under different environments including atmospheric, hydrospheric and lithospheric environments. Details of chemical reactions and responsible enzymes are shown in map00920 for Sulfur metabolism. Here chemical transformations are represented by KEGG modules, including sulfur reduction from elemental sulfur to hydrogen sulfide by sulfur-reducing bacteria and archaea, sulfide oxidation from hydrogen sulfide to elemental sulfur by sulfur-oxidizing phototrophs, sulfur oxidataion from thiosulfate to sulfate by sulfur-oxidizing chemotrophs, dissimilatory sulfate reduction by sulfate-reducing bacteria and archaea, and assimilatory sulfate reduction by both prokaryotes and eukaryotes excluding animals.

Assimilatory sulfate reduction, sulfate => H2S (module M00176, complete in this genome):
1) Sulfate => Adenylyl sulfate. ATP + Sulfate <=> Diphosphate + Adenylyl sulfate (R00529, EC 2.7.7.4). Catalysed by bifunctional enzyme CysN/CysC: CI807_10610; sulfate adenylyltransferase subunit 2: CI807_10605.
2) Adenylyl sulfate => 3'-Phosphoadenylyl sulfate. ATP + Adenylyl sulfate <=> ADP + 3'-Phosphoadenylyl sulfate (R00509, EC 2.7.1.25). Catalysed by adenylylsulfate kinase: cysC (CI807_09110), cysC (CI807_17005); bifunctional enzyme CysN/CysC: CI807_10610.
3) 3'-Phosphoadenylyl sulfate => Sulfite. Thioredoxin + 3'-Phosphoadenylyl sulfate <=> Thioredoxin disulfide + Sulfite + Adenosine 3',5'-bisphosphate (R02021, EC 1.8.4.8). Catalysed by phosphoadenosine phosphosulfate reductase: CI807_29420.
4) Sulfite => Hydrogen sulfide. Hydrogen sulfide + 3 NADP+ + 3 H2O <=> Sulfite + 3 NADPH + 3 H+ (R00858, EC 1.8.1.2). Catalysed by sulfite reductase (NADPH) flavoprotein alpha-component: CI807_10950, CI807_23555; sulfite reductase (NADPH) hemoprotein beta-component: CI807_20065.

Further reactions:
Thiosulfate => Tetrathionate. 2 Thiosulfate + 2 Ferricytochrome c <=> Tetrathionate + 2 Ferrocytochrome c (R00029, EC 1.8.2.2). Catalysed by thiosulfate dehydrogenase: CI807_00580.
Hydrogen sulfide => L-Cysteine. O-Acetyl-L-serine + Hydrogen sulfide <=> L-Cysteine + Acetate (R00897, EC 2.5.1.47). Catalysed by cysteine synthase: CI807_13560, cysK (CI807_14565), CI807_29335.

Modules complete in this genome:
Cysteine biosynthesis, serine => cysteine (M00021)
Assimilatory sulfate reduction, sulfate => H2S (M00176)
